Gilliamella_apicola_wkB1GF (mSoraya/microbial_interactions): Transport, Inner Membrane (part 2 of 2)
Organism: Gilliamella apicola
217 reactions and 110 genes.
The model file names no subsystems; reactions are grouped by the subsystem or pathway that their identifiers have in BiGG, VMH, KEGG or MetaCyc, so a group may be only a fragment of its pathway.

116. H2s transport (periplasm) (H2St1pp)
   Hydrogen sulfide [cytosol] -> Hydrogen sulfide [periplasm]
   Genes: none (spontaneous)

117. 3-hydroxycinnamic acid transport via proton symport, reversible (periplasm) (HCINNMt2rpp)
   3-hydroxycinnamic acid [periplasm] + H+ [periplasm] <-> 3-hydroxycinnamic acid [cytosol] + H+ [cytosol]

118. L-homoserineserine efflux via proton symport (HOMt2pp)
   L-Homoserine [cytosol] + H+ [periplasm] -> H+ [cytosol] + L-Homoserine [periplasm]
   Genes: GAPWK_RS12405 [WP_038517561_1]

119. 3-(3-hydroxyphenyl)propionate transport via proton symport, reversible (periplasm) (HPPPNt2rpp)
   3-(3-hydroxy-phenyl)propionate [periplasm] + H+ [periplasm] <-> 3-(3-hydroxy-phenyl)propionate [cytosol] + H+ [cytosol]

120. ICITt kt (ICITt_kt)
   H+ [periplasm] + Isocitrate [periplasm] <-> H+ [cytosol] + Isocitrate [cytosol]

121. L-idonate transport via proton symport, reversible (periplasm) (IDONt2rpp), EC 3.6.3
   H+ [periplasm] + L-Idonate [periplasm] <-> H+ [cytosol] + L-Idonate [cytosol]

122. Indole transport via proton symport, irreversible (periplasm) (INDOLEt2pp)
   H+ [cytosol] + Indole [cytosol] -> H+ [periplasm] + Indole [periplasm]
   Genes: GAPWK_RS09525 [WP_025316006_1] or (GAPWK_RS09520 [WP_025316005_1] and GAPWK_RS09525 [WP_025316006_1]) or (GAPWK_RS09520 [WP_025316005_1] and GAPWK_RS09525 [WP_025316006_1] and tolC [WP_025316184_1])

123. Inosine transport in via proton symport (periplasm) (INSt2pp)
   H+ [periplasm] + Inosine [periplasm] <-> H+ [cytosol] + Inosine [cytosol]
   Genes: GAPWK_RS04075 [WP_025315011_1] or GAPWK_RS09375 [WP_025315977_1]

124. KDO(2)-lipid IV A transport via ABC system (periplasm) (K2L4Aabcpp)
   ATP [cytosol] + H2O [cytosol] + KDO(2)-lipid IV(A) [cytosol] -> ADP [cytosol] + H+ [cytosol] + Phosphate [cytosol] + KDO(2)-lipid IV(A) [periplasm]
   Genes: WP_025314982.1 or GAPWK_RS04475 [WP_025315076_1]

125. L-alanyl-L-glutamate transport in via proton symport (periplasm) (LALALGLUtpp)
   L-alanine-L-glutamate [periplasm] + H+ [periplasm] -> L-alanine-L-glutamate [cytosol] + H+ [cytosol]

126. L-lactate reversible transport via proton symport (periplasm) (L_LACt2rpp)
   H+ [periplasm] + L-Lactate [periplasm] <-> H+ [cytosol] + L-Lactate [cytosol]

127. L-Lyxose transport via proton symport (periplasm) (LYXt2pp)
   H+ [periplasm] + L-Lyxose [periplasm] -> H+ [cytosol] + L-Lyxose [cytosol]
   Genes: rhaT [WP_025315018_1]

128. Maltose transport via PEP:Pyr PTS (periplasm) (MALTptspp)
   Phosphoenolpyruvate [cytosol] + Maltose [periplasm] -> Maltose 6'-phosphate [cytosol] + Pyruvate [cytosol]
   Genes: ptsH [WP_025316545_1] and crr [WP_025316547_1]

129. 2-O-alpha-mannosyl-D-glycerate transport via PEP:Pyr PTS (periplasm) (MANGLYCptspp)
   Phosphoenolpyruvate [cytosol] + 2(alpha-D-Mannosyl)-D-glycerate [periplasm] -> 2(alpha-D-Mannosyl-6-phosphate)-D-glycerate [cytosol] + Pyruvate [cytosol]
   Genes: ptsH [WP_025316545_1] and ptsI [WP_025316546_1] and GAPWK_RS13600 [WP_025316765_1]

130. D-mannose transport via PEP:Pyr PTS (periplasm) (MANptspp)
   Phosphoenolpyruvate [cytosol] + D-Mannose [periplasm] -> D-Mannose 6-phosphate [cytosol] + Pyruvate [cytosol]
   Genes: (GAPWK_RS01535 [WP_025314535_1] and GAPWK_RS01540 [WP_025314536_1] and WP_025314648.1 and ptsH [WP_025316545_1]) or (GAPWK_RS01535 [WP_025314535_1] and GAPWK_RS01540 [WP_025314536_1] and WP_025314648.1 and ptsH [WP_025316545_1] and ptsI [WP_025316546_1])

131. Melibiose transport in via antiport (periplasm) (MELIBt3ipp)
   Melibiose [cytosol] + H+ [periplasm] -> H+ [cytosol] + Melibiose [periplasm]
   Genes: GAPWK_RS10540 [WP_025316191_1]

132. Methanol reversible transport via diffusion (periplasm) (MEOHtrpp)
   Methanol [periplasm] <-> Methanol [cytosol]
   Genes: none (spontaneous)

133. L-methionine transport via ABC system (periplasm) (METabcpp)
   ATP [cytosol] + H2O [cytosol] + L-Methionine [periplasm] -> ADP [cytosol] + H+ [cytosol] + L-Methionine [cytosol] + Phosphate [cytosol]
   Genes: (metN [WP_025316601_1] and GAPWK_RS12750 [WP_025316602_1]) or (metN [WP_025316601_1] and GAPWK_RS12750 [WP_025316602_1] and GAPWK_RS12755 [WP_025316603_1])

134. L-methionine R-oxide transport via ABC system (periplasm) (METSOX2abcpp)
   ATP [cytosol] + H2O [cytosol] + L-methionine-R-sulfoxide [periplasm] -> ADP [cytosol] + H+ [cytosol] + L-methionine-R-sulfoxide [cytosol] + Phosphate [cytosol]

135. S-methylmethionine permease (periplasm) (MMETt2pp)
   H+ [periplasm] + S-Methyl-L-methionine [periplasm] -> H+ [cytosol] + S-Methyl-L-methionine [cytosol]
   Genes: mmuP [WP_025315682_1]

136. Mannitol transport via PEP:Pyr PTS (periplasm) (MNLptspp)
   Phosphoenolpyruvate [cytosol] + D-Mannitol [periplasm] -> D-Mannitol 1-phosphate [cytosol] + Pyruvate [cytosol]
   Genes: (GAPWK_RS03050 [WP_025314821_1] and ptsH [WP_025316545_1]) or (GAPWK_RS03050 [WP_025314821_1] and ptsH [WP_025316545_1] and ptsI [WP_025316546_1])

137. Methanesulfonate transport via ABC system (periplasm) (MSO3abcpp)
   ATP [cytosol] + H2O [cytosol] + Methanesulfonate [periplasm] -> ADP [cytosol] + H+ [cytosol] + Methanesulfonate [cytosol] + Phosphate [cytosol]

138. Nicotinic acid uptake (periplasm) (NACtpp)
   Nicotinate [periplasm] -> Nicotinate [cytosol]

139. NMN permease (periplasm) (NMNPtpp)
   NMN [periplasm] -> NMN [cytosol]
   Genes: pnuC [WP_025314890_1]

140. Oxaloacetate transport via proton symport 2 H  periplasm (OAAt2_2pp)
   2 H+ [periplasm] + Oxaloacetate [periplasm] -> 2 H+ [cytosol] + Oxaloacetate [cytosol]
   Genes: GAPWK_RS12405 [WP_038517561_1]

141. Orotate transport via proton symport (2 H) (periplasm) (OROTt2_2pp)
   2 H+ [periplasm] + Orotate [periplasm] -> 2 H+ [cytosol] + Orotate [cytosol]

142. Phosphatidate transport via ABC system (n-C12:0, periplasm) (PA120abcpp)
   ATP [cytosol] + H2O [cytosol] + 1,2-didodecanoyl-sn-glycerol 3-phosphate [cytosol] -> ADP [cytosol] + H+ [cytosol] + Phosphate [cytosol] + 1,2-didodecanoyl-sn-glycerol 3-phosphate [periplasm]
   Genes: WP_025314982.1 or GAPWK_RS04475 [WP_025315076_1]

143. Phosphatidate transport via ABC system (n-C14:0, periplasm) (PA140abcpp)
   ATP [cytosol] + H2O [cytosol] + 1,2-ditetradecanoyl-sn-glycerol 3-phosphate [cytosol] -> ADP [cytosol] + H+ [cytosol] + Phosphate [cytosol] + 1,2-ditetradecanoyl-sn-glycerol 3-phosphate [periplasm]
   Genes: WP_025314982.1 or GAPWK_RS04475 [WP_025315076_1]

144. Phosphatidate transport via ABC system (n-C14:1, periplasm) (PA141abcpp)
   ATP [cytosol] + H2O [cytosol] + 1,2-ditetradec-7-enoyl-sn-glycerol 3-phosphate [cytosol] -> ADP [cytosol] + H+ [cytosol] + Phosphate [cytosol] + 1,2-ditetradec-7-enoyl-sn-glycerol 3-phosphate [periplasm]
   Genes: WP_025314982.1 or GAPWK_RS04475 [WP_025315076_1]

145. Phosphatidate transport via ABC system (n-C16:0, periplasm) (PA160abcpp)
   ATP [cytosol] + H2O [cytosol] + 1,2-dihexadecanoyl-sn-glycerol 3-phosphate [cytosol] -> ADP [cytosol] + H+ [cytosol] + Phosphate [cytosol] + 1,2-dihexadecanoyl-sn-glycerol 3-phosphate [periplasm]
   Genes: WP_025314982.1 or GAPWK_RS04475 [WP_025315076_1]

146. Phosphatidate transport via ABC system (n-C16:1, periplasm) (PA161abcpp)
   ATP [cytosol] + H2O [cytosol] + 1,2-dihexadec-9-enoyl-sn-glycerol 3-phosphate [cytosol] -> ADP [cytosol] + H+ [cytosol] + Phosphate [cytosol] + 1,2-dihexadec-9-enoyl-sn-glycerol 3-phosphate [periplasm]
   Genes: WP_025314982.1 or GAPWK_RS04475 [WP_025315076_1]

147. Phosphatidate transport via ABC system (n-C18:0, periplasm) (PA180abcpp)
   ATP [cytosol] + H2O [cytosol] + 1,2-dioctadecanoyl-sn-glycerol 3-phosphate [cytosol] -> ADP [cytosol] + H+ [cytosol] + Phosphate [cytosol] + 1,2-dioctadecanoyl-sn-glycerol 3-phosphate [periplasm]
   Genes: WP_025314982.1 or GAPWK_RS04475 [WP_025315076_1]

148. Phosphatidate transport via ABC system (n-C18:1, periplasm) (PA181abcpp)
   ATP [cytosol] + H2O [cytosol] + 1,2-dioctadec-11-enoyl-sn-glycerol 3-phosphate [cytosol] -> ADP [cytosol] + H+ [cytosol] + Phosphate [cytosol] + 1,2-dioctadec-11-enoyl-sn-glycerol 3-phosphate [periplasm]
   Genes: WP_025314982.1 or GAPWK_RS04475 [WP_025315076_1]

149. Phenylacetic acid transport via sodium symport MSF (PACt3)
   Sodium [periplasm] + Phenylacetic acid [periplasm] <-> Sodium [cytosol] + Phenylacetic acid [cytosol]

150. Phosphatidylethanolamine transport via ABC system (n-C12:0, periplasm) (PE120abcpp)
   ATP [cytosol] + H2O [cytosol] + Phosphatidylethanolamine (didodecanoyl, n-C12:0) [cytosol] -> ADP [cytosol] + H+ [cytosol] + Phosphate [cytosol] + Phosphatidylethanolamine (didodecanoyl, n-C12:0) [periplasm]
   Genes: WP_025314982.1 or GAPWK_RS04475 [WP_025315076_1] or WP_051516276.1

151. Phosphatidylethanolamine transport via ABC system (n-C14:0, periplasm) (PE140abcpp)
   ATP [cytosol] + H2O [cytosol] + Phosphatidylethanolamine (ditetradecanoyl, n-C14:0) [cytosol] -> ADP [cytosol] + H+ [cytosol] + Phosphate [cytosol] + Phosphatidylethanolamine (ditetradecanoyl, n-C14:0) [periplasm]
   Genes: WP_025314982.1 or GAPWK_RS04475 [WP_025315076_1]

152. Phosphatidylethanolamine transport via ABC system (n-C14:1, periplasm) (PE141abcpp)
   ATP [cytosol] + H2O [cytosol] + Phosphatidylethanolamine (ditetradec-7-enoyl, n-C14:1) [cytosol] -> ADP [cytosol] + H+ [cytosol] + Phosphate [cytosol] + Phosphatidylethanolamine (ditetradec-7-enoyl, n-C14:1) [periplasm]
   Genes: WP_025314982.1 or GAPWK_RS04475 [WP_025315076_1]

153. Phosphatidylethanolamine transport via ABC system (n-C16:0, periplasm) (PE160abcpp)
   ATP [cytosol] + H2O [cytosol] + Phosphatidylethanolamine (dihexadecanoyl, n-C16:0) [cytosol] -> ADP [cytosol] + H+ [cytosol] + Phosphate [cytosol] + Phosphatidylethanolamine (dihexadecanoyl, n-C16:0) [periplasm]
   Genes: WP_025314982.1 or GAPWK_RS04475 [WP_025315076_1] or WP_051516276.1

154. Phosphatidylethanolamine transport via ABC system (n-C16:1, periplasm) (PE161abcpp)
   ATP [cytosol] + H2O [cytosol] + Phosphatidylethanolamine (dihexadec-9enoyl, n-C16:1) [cytosol] -> ADP [cytosol] + H+ [cytosol] + Phosphate [cytosol] + Phosphatidylethanolamine (dihexadec-9enoyl, n-C16:1) [periplasm]
   Genes: WP_025314982.1 or GAPWK_RS04475 [WP_025315076_1] or WP_051516276.1

155. Phosphatidylethanolamine transport via ABC system (n-C18:0, periplasm) (PE180abcpp)
   ATP [cytosol] + H2O [cytosol] + Phosphatidylethanolamine (dioctadecanoyl, n-C18:0) [cytosol] -> ADP [cytosol] + H+ [cytosol] + Phosphate [cytosol] + Phosphatidylethanolamine (dioctadecanoyl, n-C18:0) [periplasm]
   Genes: WP_025314982.1 or GAPWK_RS04475 [WP_025315076_1] or WP_051516276.1

156. Phosphatidylethanolamine transport via ABC system (n-C18:1, periplasm) (PE181abcpp)
   ATP [cytosol] + H2O [cytosol] + Phosphatidylethanolamine (dioctadec-11-enoyl, n-C18:1) [cytosol] -> ADP [cytosol] + H+ [cytosol] + Phosphate [cytosol] + Phosphatidylethanolamine (dioctadec-11-enoyl, n-C18:1) [periplasm]
   Genes: WP_025314982.1 or GAPWK_RS04475 [WP_025315076_1] or WP_051516276.1

157. Phosphatidylglycerol transport via ABC system (n-C12:0, periplasm) (PG120abcpp)
   ATP [cytosol] + H2O [cytosol] + Phosphatidylglycerol (didodecanoyl, n-C12:0) [cytosol] -> ADP [cytosol] + H+ [cytosol] + Phosphate [cytosol] + Phosphatidylglycerol (didodecanoyl, n-C12:0) [periplasm]
   Genes: WP_025314982.1 or GAPWK_RS04475 [WP_025315076_1]

158. Phosphatidylglycerol transport via ABC system (n-C14:0, periplasm) (PG140abcpp)
   ATP [cytosol] + H2O [cytosol] + Phosphatidylglycerol (ditetradecanoyl, n-C14:0) [cytosol] -> ADP [cytosol] + H+ [cytosol] + Phosphate [cytosol] + Phosphatidylglycerol (ditetradecanoyl, n-C14:0) [periplasm]
   Genes: WP_025314982.1 or GAPWK_RS04475 [WP_025315076_1]

159. Phosphatidylglycerol transport via ABC system (n-C14:1, periplasm) (PG141abcpp)
   ATP [cytosol] + H2O [cytosol] + Phosphatidylglycerol (ditetradec-7-enoyl, n-C14:1) [cytosol] -> ADP [cytosol] + H+ [cytosol] + Phosphate [cytosol] + Phosphatidylglycerol (ditetradec-7-enoyl, n-C14:1) [periplasm]
   Genes: WP_025314982.1 or GAPWK_RS04475 [WP_025315076_1]

160. Phosphatidylglycerol transport via ABC system (n-C16:0, periplasm) (PG160abcpp)
   ATP [cytosol] + H2O [cytosol] + Phosphatidylglycerol (dihexadecanoyl, n-C16:0) [cytosol] -> ADP [cytosol] + H+ [cytosol] + Phosphate [cytosol] + Phosphatidylglycerol (dihexadecanoyl, n-C16:0) [periplasm]
   Genes: WP_025314982.1 or GAPWK_RS04475 [WP_025315076_1]

161. Phosphatidylglycerol transport via ABC system (n-C16:1, periplasm) (PG161abcpp)
   ATP [cytosol] + H2O [cytosol] + Phosphatidylglycerol (dihexadec-9-enoyl, n-C16:1) [cytosol] -> ADP [cytosol] + H+ [cytosol] + Phosphate [cytosol] + Phosphatidylglycerol (dihexadec-9-enoyl, n-C16:1) [periplasm]
   Genes: WP_025314982.1 or GAPWK_RS04475 [WP_025315076_1]

162. Phosphatidylglycerol transport via ABC system (n-C18:0, periplasm) (PG180abcpp)
   ATP [cytosol] + H2O [cytosol] + Phosphatidylglycerol (dioctadecanoyl, n-C18:0) [cytosol] -> ADP [cytosol] + H+ [cytosol] + Phosphate [cytosol] + Phosphatidylglycerol (dioctadecanoyl, n-C18:0) [periplasm]
   Genes: WP_025314982.1 or GAPWK_RS04475 [WP_025315076_1]

163. Phosphatidylglycerol transport via ABC system (n-C18:1, periplasm) (PG181abcpp)
   ATP [cytosol] + H2O [cytosol] + Phosphatidylglycerol (dioctadec-11-enoyl, n-C18:1) [cytosol] -> ADP [cytosol] + H+ [cytosol] + Phosphate [cytosol] + Phosphatidylglycerol (dioctadec-11-enoyl, n-C18:1) [periplasm]
   Genes: WP_025314982.1 or GAPWK_RS04475 [WP_025315076_1]

164. Phosphatidylglycerophosphate transport via ABC system (n-C12:0, periplasm) (PGP120abcpp)
   ATP [cytosol] + H2O [cytosol] + Phosphatidylglycerophosphate (didodecanoyl, n-C12:0) [cytosol] -> ADP [cytosol] + H+ [cytosol] + Phosphate [cytosol] + Phosphatidylglycerophosphate (didodecanoyl, n-C12:0) [periplasm]
   Genes: WP_025314982.1 or GAPWK_RS04475 [WP_025315076_1] or WP_051516276.1

165. Phosphatidylglycerophosphate transport via ABC system (n-C14:0, periplasm) (PGP140abcpp)
   ATP [cytosol] + H2O [cytosol] + Phosphatidylglycerophosphate (ditetradecanoyl, n-C14:0) [cytosol] -> ADP [cytosol] + H+ [cytosol] + Phosphate [cytosol] + Phosphatidylglycerophosphate (ditetradecanoyl, n-C14:0) [periplasm]
   Genes: WP_025314982.1 or GAPWK_RS04475 [WP_025315076_1]

166. Phosphatidylglycerophosphate transport via ABC system (n-C14:1, periplasm) (PGP141abcpp)
   ATP [cytosol] + H2O [cytosol] + Phosphatidylglycerophosphate (ditetradec-7-enoyl, n-C14:1) [cytosol] -> ADP [cytosol] + H+ [cytosol] + Phosphate [cytosol] + Phosphatidylglycerophosphate (ditetradec-7-enoyl, n-C14:1) [periplasm]
   Genes: WP_025314982.1 or GAPWK_RS04475 [WP_025315076_1]

167. Phosphatidylglycerophosphate transport via ABC system (n-C16:0, periplasm) (PGP160abcpp)
   ATP [cytosol] + H2O [cytosol] + Phosphatidylglycerophosphate (dihexadecanoyl, n-C16:0) [cytosol] -> ADP [cytosol] + H+ [cytosol] + Phosphate [cytosol] + Phosphatidylglycerophosphate (dihexadecanoyl, n-C16:0) [periplasm]
   Genes: WP_025314982.1 or GAPWK_RS04475 [WP_025315076_1] or WP_051516276.1

168. Phosphatidylglycerophosphate transport via ABC system (n-C16:1, periplasm) (PGP161abcpp)
   ATP [cytosol] + H2O [cytosol] + Phosphatidylglycerophosphate (dihexadec-9-enoyl, n-C16:1) [cytosol] -> ADP [cytosol] + H+ [cytosol] + Phosphate [cytosol] + Phosphatidylglycerophosphate (dihexadec-9-enoyl, n-C16:1) [periplasm]
   Genes: WP_025314982.1 or GAPWK_RS04475 [WP_025315076_1] or WP_051516276.1

169. Phosphatidylglycerophosphate transport via ABC system (n-C18:0, periplasm) (PGP180abcpp)
   ATP [cytosol] + H2O [cytosol] + Phosphatidylglycerophosphate (dioctadecanoyl, n-C18:0) [cytosol] -> ADP [cytosol] + H+ [cytosol] + Phosphate [cytosol] + Phosphatidylglycerophosphate (dioctadecanoyl, n-C18:0) [periplasm]
   Genes: WP_025314982.1 or GAPWK_RS04475 [WP_025315076_1] or WP_051516276.1

170. Phosphatidylglycerophosphate transport via ABC system (n-C18:1, periplasm) (PGP181abcpp)
   ATP [cytosol] + H2O [cytosol] + Phosphatidylglycerophosphate (dioctadec-11-enoyl, n-C18:1) [cytosol] -> ADP [cytosol] + H+ [cytosol] + Phosphate [cytosol] + Phosphatidylglycerophosphate (dioctadec-11-enoyl, n-C18:1) [periplasm]
   Genes: WP_025314982.1 or GAPWK_RS04475 [WP_025315076_1] or WP_051516276.1

171. Protoheme transport via ABC system (periplasm) (PHEMEabcpp), EC 3.6.3.41
   ATP [cytosol] + H2O [cytosol] + Protoheme [cytosol] -> ADP [cytosol] + H+ [cytosol] + Phosphate [cytosol] + Protoheme [periplasm]
   Genes: tgt [WP_025314597_1] and secD [WP_025316452_1] and yajC [WP_025316453_1]

172. L-phenylalanine reversible transport via proton symport (periplasm) (PHEt2rpp)
   H+ [periplasm] + L-Phenylalanine [periplasm] <-> H+ [cytosol] + L-Phenylalanine [cytosol]

173. Pantothenate sodium symporter (periplasm) (PNTOt4pp)
   Sodium [periplasm] + (R)-Pantothenate [periplasm] -> Sodium [cytosol] + (R)-Pantothenate [cytosol]
   Genes: panF [WP_025315993_1]

174. Na+/Propionate symporter (periplasm) (PPAt4pp)
   Sodium [periplasm] + Propionate (n-C3:0) [periplasm] -> Sodium [cytosol] + Propionate (n-C3:0) [cytosol]
   Genes: putP [WP_025314442_1]

175. 3-phenylpropionate transport via proton symport, reversible (periplasm) (PPPNt2rpp)
   H+ [periplasm] + Phenylpropanoate [periplasm] <-> H+ [cytosol] + Phenylpropanoate [cytosol]

176. L-Prolinylglycine (Pro-Gly) transport via ABC system (periplasm) (PROGLYabcpp)
   ATP [cytosol] + H2O [cytosol] + L-Prolinylglycine [periplasm] -> ADP [cytosol] + H+ [cytosol] + Phosphate [cytosol] + L-Prolinylglycine [cytosol]

177. L-proline reversible transport via proton symport (periplasm) (PROt2rpp)
   H+ [periplasm] + L-Proline [periplasm] <-> H+ [cytosol] + L-Proline [cytosol]
   Genes: GAPWK_RS01805 [WP_025314589_1] or proP [WP_025315089_1]

178. Na+/Proline-L symporter (periplasm) (PROt4pp)
   Sodium [periplasm] + L-Proline [periplasm] -> Sodium [cytosol] + L-Proline [cytosol]
   Genes: putP [WP_025314442_1]

179. Putrescine transport via ABC system (periplasm) (PTRCabcpp), EC 3.6.3.31
   ATP [cytosol] + H2O [cytosol] + Putrescine [periplasm] -> ADP [cytosol] + H+ [cytosol] + Phosphate [cytosol] + Putrescine [cytosol]
   Genes: GAPWK_RS05185 [WP_025315209_1] and WP_051516302.1 and WP_080692432.1 and GAPWK_RS05200 [WP_080692526_1]

180. Putrescine transport in via proton symport (PTRCt2pp)
   H+ [periplasm] + Putrescine [periplasm] -> H+ [cytosol] + Putrescine [cytosol]
   Genes: GAPWK_RS07970 [WP_038517384_1]

181. Pyridoxal import (PYDXtpp)
   Pyridoxal [periplasm] -> Pyridoxal [cytosol]

182. D-ribose transport via ABC system (periplasm) (RIBabcpp), EC 3.6.3.17
   ATP [cytosol] + H2O [cytosol] + D-Ribose [periplasm] -> ADP [cytosol] + H+ [cytosol] + Phosphate [cytosol] + D-Ribose [cytosol]
   Genes: rbsB [WP_025315999_1] and rbsC [WP_025316000_1] and rbsA [WP_025316001_1] and rbsD [WP_025316002_1]

183. L-rhamnose transport via proton symport (periplasm) (RMNtpp)
   H+ [periplasm] + L-Rhamnose [periplasm] -> H+ [cytosol] + L-Rhamnose [cytosol]
   Genes: rhaT [WP_025315018_1]

184. Salmochelin S4 transport via ABC system periplasm (SALCHS4abcpp)
   ATP [cytosol] + H2O [cytosol] + Salmochelin-S4 [cytosol] -> ADP [cytosol] + H+ [cytosol] + Phosphate [cytosol] + Salmochelin-S4 [periplasm]

185. Salicin transport via PEPPyr  periplasm (SALCptspp)
   Phosphoenolpyruvate [cytosol] + Salicin [periplasm] -> Pyruvate [cytosol] + Salicin 6-phosphate [cytosol]

186. D-sorbitol transport via PEP:Pyr PTS (periplasm) (SBTptspp)
   Phosphoenolpyruvate [cytosol] + D-Sorbitol [periplasm] -> Pyruvate [cytosol] + D-Sorbitol 6-phosphate [cytosol]
   Genes: srlA [WP_025314542_1] and srlE [WP_025314543_1] and GAPWK_RS01580 [WP_025314544_1] and ptsH [WP_025316545_1] and ptsI [WP_025316546_1]

187. L-serine reversible transport via proton symport (periplasm) (SERt2rpp)
   H+ [periplasm] + L-Serine [periplasm] <-> H+ [cytosol] + L-Serine [cytosol]
   Genes: GAPWK_RS01710 [WP_025314570_1]

188. L-serine via sodium symport (periplasm) (SERt4pp)
   Sodium [periplasm] + L-Serine [periplasm] -> Sodium [cytosol] + L-Serine [cytosol]
   Genes: sstT [WP_025314947_1]

189. Shikimate transport in via proton symport (periplasm) (SKMt2pp)
   H+ [periplasm] + Shikimate [periplasm] -> H+ [cytosol] + Shikimate [cytosol]
   Genes: WP_051516266.1

190. Sucrose transport via PEP:Pyr  (periplasm) (SUCptspp)
   Phosphoenolpyruvate [cytosol] + Sucrose [periplasm] -> Pyruvate [cytosol] + Sucrose 6-phosphate [cytosol]

191. Tartrate/succinate antiporter (periplasm) (TARTRt7pp)
   Succinate [cytosol] + L-tartrate [periplasm] <-> L-tartrate [cytosol] + Succinate [periplasm]

192. Thiamine transport via ABC system (periplasm) (THMabcpp)
   ATP [cytosol] + H2O [cytosol] + Thiamin [periplasm] -> ADP [cytosol] + H+ [cytosol] + Phosphate [cytosol] + Thiamin [cytosol]
   Genes: thiQ [WP_025315840_1] and thiP [WP_025315841_1] and thiB [WP_025315842_1]

193. Thymidine transport in via proton symport (periplasm) (THMDt2pp)
   H+ [periplasm] + Thymidine [periplasm] <-> H+ [cytosol] + Thymidine [cytosol]
   Genes: GAPWK_RS04075 [WP_025315011_1] or GAPWK_RS09375 [WP_025315977_1]

194. Thymine transport out via proton antiport (periplasm) (THYMt3pp)
   Thymine [cytosol] + H+ [periplasm] -> H+ [cytosol] + Thymine [periplasm]

195. Trehalose transport via PEP:Pyr PTS (periplasm) (TREptspp), EC 2.7.1.69
   Phosphoenolpyruvate [cytosol] + Trehalose [periplasm] -> Pyruvate [cytosol] + Alpha,alpha'-Trehalose 6-phosphate [cytosol]
   Genes: GAPWK_RS07590 [WP_038517359_1] or (ptsH [WP_025316545_1] and crr [WP_025316547_1] and treB [WP_025316679_1]) or (ptsH [WP_025316545_1] and ptsI [WP_025316546_1] and crr [WP_025316547_1] and treB [WP_025316679_1])

196. L-tryptophan reversible transport via proton symport (periplasm) (TRPt2rpp)
   H+ [periplasm] + L-Tryptophan [periplasm] <-> H+ [cytosol] + L-Tryptophan [cytosol]

197. UHBZ1t LPAREN pp RPAREN (UHBZ1t_pp)
   H+ [periplasm] + 4-Hydroxybenzoate [periplasm] <-> 4-Hydroxybenzoate [cytosol] + H+ [cytosol]

198. Uracil transport in via proton symport (periplasm) (URAt2pp)
   H+ [periplasm] + Uracil [periplasm] -> H+ [cytosol] + Uracil [cytosol]
   Genes: GAPWK_RS00365 [WP_038517669_1]

199. Uridine transport in via proton symport (periplasm) (URIt2pp)
   H+ [periplasm] + Uridine [periplasm] <-> H+ [cytosol] + Uridine [cytosol]
   Genes: GAPWK_RS04075 [WP_025315011_1] or GAPWK_RS09375 [WP_025315977_1]

200. Xanthosine transport via proton symport (periplasm) (XTSNt2rpp)
   H+ [periplasm] + Xanthosine [periplasm] <-> H+ [cytosol] + Xanthosine [cytosol]
   Genes: GAPWK_RS04075 [WP_025315011_1]

201. D-xylose transport in via proton symport (periplasm) (XYLt2pp)
   H+ [periplasm] + D-Xylose [periplasm] -> H+ [cytosol] + D-Xylose [cytosol]
   Genes: GAPWK_RS04150 [WP_025315025_1] or xylE [WP_025316624_1]

202. L-arabinose transport via proton symport (periplasm) (ARBt2rpp)
   L-Arabinose [periplasm] + H+ [periplasm] <-> L-Arabinose [cytosol] + H+ [cytosol]
   Genes: WP_025316099.1

203. L-arabinose transport via proton antiport (periplasm) (ARBt3ipp)
   L-Arabinose [cytosol] + H+ [periplasm] -> H+ [cytosol] + L-Arabinose [periplasm]
   Genes: GAPWK_RS10540 [WP_025316191_1]

204. L-arginine transport via ABC system (periplasm) (ARGabcpp), EC 3.6.3.21
   ATP [cytosol] + H2O [cytosol] + L-Arginine [periplasm] -> ADP [cytosol] + L-Arginine [cytosol] + H+ [cytosol] + Phosphate [cytosol]
   Genes: artQ [WP_025315558_1] and GAPWK_RS07125 [WP_025315559_1] and artP [WP_025315560_1] and artM [WP_038517326_1]

205. Arginine/ornithine antiporter (periplasm) (ARGORNt7pp)
   Ornithine [cytosol] + L-Arginine [periplasm] <-> L-Arginine [cytosol] + Ornithine [periplasm]
   Genes: GAPWK_RS07695 [WP_025315661_1]

206. L-arginine transport out via proton antiport (cytoplasm to periplasm) (ARGt3pp)
   L-Arginine [cytosol] + H+ [periplasm] -> H+ [cytosol] + L-Arginine [periplasm]
   Genes: WP_038517130.1

207. D-arabinose transport via proton symport (periplasm) (DARBt2rpp)
   H+ [periplasm] + D Arabinose [periplasm] -> H+ [cytosol] + D Arabinose [cytosol]
   Genes: GAPWK_RS06355 [WP_025315420_1] or WP_025316099.1

208. D-arabinose transport via proton antiport (periplasm) (DARBt3ipp)
   H+ [periplasm] + D Arabinose [cytosol] -> H+ [cytosol] + D Arabinose [periplasm]
   Genes: cra [WP_025314663_1] or GAPWK_RS10540 [WP_025316191_1]

209. Formate transport via proton symport (uptake only, periplasm) (FORt2pp)
   Formate [periplasm] + H+ [periplasm] -> Formate [cytosol] + H+ [cytosol]
   Genes: WP_051516297.1

210. Formate transport via diffusion (cytoplasm to periplasm) (FORtppi)
   Formate [cytosol] -> Formate [periplasm]
   Genes: WP_051516297.1

211. Oxalate:Formate antiporter (periplasm) (OXFOt4pp)
   Formate [cytosol] + Oxalate [periplasm] <-> Oxalate [cytosol] + Formate [periplasm]
   Genes: GAPWK_RS01270 [WP_025314490_1]

212. Lactose transport via proton aniport (periplasm) (LCTSt3ipp)
   Lactose [cytosol] + H+ [periplasm] -> H+ [cytosol] + Lactose [periplasm]
   Genes: GAPWK_RS09340 [WP_025315970_1] or GAPWK_RS10540 [WP_025316191_1]

213. Lactose transport via proton symport (periplasm) (LCTStpp)
   H+ [periplasm] + Lactose [periplasm] <-> H+ [cytosol] + Lactose [cytosol]
   Genes: GAPWK_RS11080 [WP_025316294_1]

214. L-lysine transport in via proton symport (periplasm) (LYSt2pp)
   H+ [periplasm] + L-Lysine [periplasm] -> H+ [cytosol] + L-Lysine [cytosol]
   Genes: GAPWK_RS04505 [WP_025315082_1]

215. L-lysine transport out via proton antiport (cytoplasm to periplasm) (LYSt3pp)
   L-Lysine [cytosol] + H+ [periplasm] -> H+ [cytosol] + L-Lysine [periplasm]
   Genes: WP_038517130.1

216. L-threonine efflux transport via proton antiport (periplasm) (THRt2pp)
   L-Threonine [cytosol] + H+ [periplasm] -> H+ [cytosol] + L-Threonine [periplasm]
   Genes: GAPWK_RS10580 [WP_038517481_1] or GAPWK_RS12405 [WP_038517561_1]

217. L-threonine  via sodium symport (periplasm) (THRt4pp)
   Sodium [periplasm] + L-Threonine [periplasm] -> Sodium [cytosol] + L-Threonine [cytosol]
   Genes: sstT [WP_025314947_1]